One subsystem of AGORA2 Arcobacter butzleri 7h1h, a genome-scale metabolic model of Arcobacter butzleri 7h1h, version 2.01: 4 reactions and 6 genes.

reaction | equation | compartment | EC | gene rule | PMID
4 hydroxybenzoate carboxy lyase phenol forming | 4-hydroxybenzoate + H+ <-> CO2 + Phenol | cytosol | - | A7H1H_RS10415 or WP_020848591.1 | -
4-Nitrophenyl phosphate phosphohydrolase | 4-nitrophenyl phosphate(2-) + H2O -> H+ + phosphate + 4-Hydroxynitrobenzene, p-Nitrophenol | cytosol | 3.1.3.1, 3.1.3.2, 3.1.3.41 | A7H1H_RS05720 or WP_041644618.1 | -
ATP:anthranilate N-adenylyltransferase | anthranilate + ATP <-> N-Adenylylanthranilate + Diphosphate | cytosol | - | WP_020847242.1 | -
Acylamide aminohydrolase | Benzamide + H2O -> benzoate + Ammonium | cytosol | 3.5.1.4 | A7H1H_RS08335 | -

Genes: A7H1H_RS10415, WP_020848591.1, A7H1H_RS05720, WP_041644618.1, WP_020847242.1, A7H1H_RS08335

Subsystem: Aminobenzoate degradation